Fatty Acid Degradation in an organism or community that the file does not name
Subsystem of LC1_DRAFT (liandut/iAL1080_ModelQCer), a genome-scale metabolic model of an organism or community that the file does not name. It holds 6 reactions and 5 genes.
The model file names no subsystems; reactions are grouped by the subsystem or pathway that their identifiers have in BiGG, VMH, KEGG or MetaCyc, so a group may be only a fragment of its pathway.

reaction | equation | compartment | EC | gene rule | PMID
Acyl-CoA dehydrogenase (hexanoyl-CoA) | H+ + Trans-Hex-2-enoyl-CoA + NADH ⇌ Hexanoyl-CoA (n-C6:0CoA) + NAD+ | cytosol | 1.3.1.44 | EHJ91541_1 | -
Acyl-CoA dehydrogenase (octanoyl-CoA) | NAD+ + Octanoyl-CoA (n-C8:0CoA) ⇌ H+ + NADH + Trans-Oct-2-enoyl-CoA | cytosol | 1.3.99.3 | EHJ91541_1 | -
Fatty acid  CoA ligase  tetradecanoate | ATP + CoA + Tetradecanoate (n-C14:0) → AMP + Diphosphate + Tetradecanoyl-CoA (n-C14:0CoA) | cytosol | - | EHJ92294_1 or EHJ94809_1 | -
Acyl-CoA dehydrogenase (tetradecanoyl-CoA) | NAD+ + Tetradecanoyl-CoA (n-C14:0CoA) ⇌ H+ + NADH + Trans-Tetradec-2-enoyl-CoA | cytosol | 1.3.99.3 | EHJ91541_1 | -
3 hydroxyacyl CoA dehydratase  3 hydroxybutanoyl CoA | (S)-3-Hydroxybutanoyl-CoA ⇌ (R)-3-Hydroxybutyryl-CoA | cytosol | - | EHJ92213_1 | -
R hydroxy acyl CoA thioesterase  C40 | (R)-3-Hydroxybutyryl-CoA + H2O → (R)-3-Hydroxybutanoate + CoA + H+ | cytosol | - | EHJ92938_1 | -

Genes: EHJ91541_1, EHJ92294_1, EHJ94809_1, EHJ92213_1, EHJ92938_1